Transport, nuclear in Mus musculus
Subsystem of ftinit_iMiceBrain_prerefined (BaloniLab/iMiceBrain), a genome-scale metabolic model of Mus musculus. It holds 44 reactions and 4 genes.

- 3,5-Cyclic Guanosine Monophosphate [cytoplasm] <-> 3,5-Cyclic Guanosine Monophosphate [nucleus]. 35cGMP nuclear transport, no gene assigned.
- Acetyl Coenzyme A [cytoplasm] <-> Acetyl Coenzyme A [nucleus]. Acetyl CoA transport  nuclear, no gene assigned.
- Acetylcholine [nucleus] <-> Acetylcholine [cytoplasm]. Acetylcholin transport, nuclear trhough pores, no gene assigned.
- ATP [cytoplasm] <-> ATP [nucleus]. ATP diffusion in nucleus, no gene assigned.
- Biocytin [cytoplasm] <-> Biocytin [nucleus]. Biocytin transport, nuclear, no gene assigned.
- Choline [cytoplasm] <-> Choline [nucleus]. Choline transport, nuclear through pores, no gene assigned.
- Cytidine-5'-Monophosphate-N-Acetyl-Beta-Neuraminate [nucleus] -> Cytidine-5'-Monophosphate-N-Acetyl-Beta-Neuraminate [cytoplasm]. CMP-Sia nuclear export, no gene assigned.
- CoA [cytoplasm] <-> CoA [nucleus]. Coenzyme A transport  nuclear, no gene assigned.
- Cytidine-5'-Triphosphate [cytoplasm] <-> Cytidine-5'-Triphosphate [nucleus]. CTP diffusion in nucleus, no gene assigned.
- Cytidine [cytoplasm] <-> Cytidine [nucleus]. Cytidine  transport in nucleus, no gene assigned.
- Deoxyadenosine Triphosphate [cytoplasm] <-> Deoxyadenosine Triphosphate [nucleus]. DATP diffusion in nucleus, no gene assigned.
- Deoxycytidine-5'-Triphosphate [cytoplasm] <-> Deoxycytidine-5'-Triphosphate [nucleus]. DCTP diffusion in nucleus, no gene assigned.
- Deoxyguanosine-5'-Triphosphate [cytoplasm] <-> Deoxyguanosine-5'-Triphosphate [nucleus]. DGTP diffusion in nucleus, no gene assigned.
- Deoxyinosine-5'-Diphosphate [cytoplasm] <-> Deoxyinosine-5'-Diphosphate [nucleus]. DIDP nuclear transport, no gene assigned.
- Deoxyinosine-5'-Triphosphate [cytoplasm] <-> Deoxyinosine-5'-Triphosphate [nucleus]. DITP nuclear transport, no gene assigned.
- Deoxythymidine-5'-Diphosphate [cytoplasm] <-> Deoxythymidine-5'-Diphosphate [nucleus]. DTDP nuclear transport, no gene assigned.
- Deoxyuridine-5'-Diphosphate [cytoplasm] <-> Deoxyuridine-5'-Diphosphate [nucleus]. DUDP nuclear transport, no gene assigned.
- Deoxyuridine [cytoplasm] <-> Deoxyuridine [nucleus]. Deoxyuridine  transport in nucleus, no gene assigned.
- Guanosine-5'-Monophosphate [cytoplasm] <-> Guanosine-5'-Monophosphate [nucleus]. GMP nuclear transport, no gene assigned.
- Hydrogen Peroxide [cytoplasm] <-> Hydrogen Peroxide [nucleus]. Hydrogen peroxide nuclear transport, no gene assigned.
- L-Lysine [cytoplasm] <-> L-Lysine [nucleus]. L-lysine transport, nuclear, no gene assigned.
- Myo-Inositol Hexakisphosphate [cytoplasm] <-> Myo-Inositol Hexakisphosphate [nucleus]. Inositol hexakisphosphate nuclear transport  diffusion, no gene assigned.
- NAD+ [nucleus] <-> NAD+ [cytoplasm]. NAD transport  nuclear through pores, no gene assigned.
- Nicotinate D-Ribonucleotide [cytoplasm] <-> Nicotinate D-Ribonucleotide [nucleus]. NICRNT transport, nuclear trhough pore, no gene assigned.
- Nicotinamide Ribotide [cytoplasm] <-> Nicotinamide Ribotide [nucleus]. NMN transport, nuclear trhough pore, no gene assigned.
- Superoxide [cytoplasm] <-> Superoxide [nucleus]. Superoxide anion transport via diffusion (nucleus), no gene assigned.
- Phosphatidate [cytoplasm] <-> Phosphatidate [nucleus]. Phosphatidate transport, nuclear, no gene assigned.
- 1-Phosphatidyl-1D-Myo-Inositol [cytoplasm] <-> 1-Phosphatidyl-1D-Myo-Inositol [nucleus]. Phosphatidylinositol nuclear transport (diffusion), no gene assigned.
- 5-Diphosphoinositol Pentakisphosphate [cytoplasm] <-> 5-Diphosphoinositol Pentakisphosphate [nucleus]. 5-diphosphatidylinositol pentakisphosphate nuclear transport (diffusion), no gene assigned.
- Uridine [cytoplasm] <-> Uridine [nucleus]. Uridine  transport in nucleus, no gene assigned.
- Uridine-5'-TrIphosphate [cytoplasm] <-> Uridine-5'-TrIphosphate [nucleus]. UTP diffusion in nucleus, no gene assigned.
- Diphosphate [cytoplasm] <-> Diphosphate [nucleus]. Transport reaction, no gene assigned.
- Calcitriol [cytoplasm] -> Calcitriol [nucleus]. Tanslocation of 1-alpha,25-Dihydroxyvitamin D3 to nucleus, no gene assigned.
- Phosphatidylcholine [cytoplasm] <-> Phosphatidylcholine [nucleus]. Phosphatidylcholine Scramblase, no gene assigned.
- Choline Phosphate [cytoplasm] <-> Choline Phosphate [nucleus]. Choline Phosphate Intracellular Transport, no gene assigned.
- Sphinganine [cytoplasm] <-> Sphinganine [nucleus]. Sphinganine Intracellular Transport, no gene assigned.
- Sphingosine [cytoplasm] <-> Sphingosine [nucleus]. Sphingosine Intracellular Transport, no gene assigned.
- N-Acetylneuraminosyl-D-Galactosyl-N-Acetyl-D-Galactosaminyl-(N-Acetylneuraminosyl)-D-Galactosyl-D-Glucosylceramide Dianion [cytoplasm] -> N-Acetylneuraminosyl-D-Galactosyl-N-Acetyl-D-Galactosaminyl-(N-Acetylneuraminosyl)-D-Galactosyl-D-Glucosylceramide Dianion [nucleus]. Transport of Gd1A, no gene assigned.
- Arachidonate [cytoplasm] <-> Arachidonate [nucleus]. HMR 0984, no gene assigned.
- Oxygen + H+ + NADPH + Timnodonic Acid C20:5, N-3 -> H2O + NADP+ + 18R-Hydroxy-5Z,8Z,11Z,14Z,16E-Eicosapentaenoic Acid in the cytoplasm. Prostaglandin-Endoperoxide Synthase, encoded by Ptgs2 or Ptgs1.
- Reduced Thioredoxin [cytoplasm] <-> Reduced Thioredoxin [nucleus]. HMR 6617, no gene assigned.
- Oxidized Thioredoxin [cytoplasm] <-> Oxidized Thioredoxin [nucleus]. HMR 6619, no gene assigned.
- AMP [nucleus] <-> AMP [cytoplasm]. AMP transport via diffusion  cytosol to nucleus, no gene assigned.
- Deoxycytidine [cytoplasm] <-> Deoxycytidine [nucleus]. HMR 8476, encoded by Slc29a1 or Slc29a2.